One subsystem of Path2Models BMID000000141700, a genome-scale metabolic model of Lactobacillus amylovorus (strain GRL 1112): 14 reactions and 22 genes.
The model assigns no subsystems; reactions are grouped by the KEGG pathway of their KEGG reaction, so a group may be only a fragment of its pathway. Arrows are two-way because the pipeline did not curate directions.

reaction | equation | compartment | EC | gene rule | PMID
ATP:L-aspartate 4-phosphotransferase | ATP + L-aspartate(1-) ⇌ 4-phosphonato-L-aspartic acid(2-) + ADP | intracellular | 2.7.2.4 | LA2_04465 or MetaCyc_GI0Z_923_MONOMER | -
L-Aspartate-4-semialdehyde:NADP+ oxidoreductase (phosphorylating) | H(+) + 4-phosphonato-L-aspartic acid(2-) + NADPH ⇌ L-aspartate 4-semialdehyde + NADP(+) + phosphate | intracellular | 1.2.1.11 | LA2_04500 or MetaCyc_GI0Z_930_MONOMER | -
L-aspartate-4-semialdehyde hydro-lyase [adding pyruvate and cyclizing; (2S,4S)-4-hydroxy-2,3,4,5-tetrahydrodipicolinate-forming] | pyruvate + L-aspartate 4-semialdehyde ⇌ H(+) + H2O + (4S)-4-hydroxy-2,3,4,5-tetrahydro-(2S)-dipicolinate | intracellular | 4.3.3.-, 4.3.3.7 | LA2_04485 or MetaCyc_GI0Z_927_MONOMER | -
L-homoserine:NADP+ oxidoreductase | H(+) + L-aspartate 4-semialdehyde + NADPH ⇌ L-homoserine zwitterion + NADP(+) | intracellular | 1.1.1.3 | - | -
2,3,4,5-Tetrahydrodipicolinate:NADP+ oxidoreductase | H(+) + NADPH + (S)-2,3-dihydrodipicolinate ⇌ (S)-2,3,4,5-tetrahydrodipicolinate(2-) + NADP(+) | intracellular | 1.3.1.26 | LA2_04490 | -
2,3,4,5-Tetrahydrodipicolinate:NAD+ oxidoreductase | H(+) + NADH(2-) + (S)-2,3-dihydrodipicolinate ⇌ (S)-2,3,4,5-tetrahydrodipicolinate(2-) + NAD(+) | intracellular | 1.3.1.26 | LA2_04490 | -
Acetyl-CoA:L-2,3,4,5-tetrahydrodipicolinate N2-acetyltransferase | H2O + acetyl-CoA(4-) + (S)-2,3,4,5-tetrahydrodipicolinate(2-) ⇌ CoA + (S)-2-acetamido-6-oxopimelate(2-) | intracellular | 2.3.1.89 | LA2_04475 | -
R04467 | (S)-2-acetamido-6-oxopimelate(2-) + L-glutamate ⇌ N-acetyl-LL-2,6-diaminopimelate(1-) + 2-oxoglutarate | intracellular | 2.6.1.- | LA2_02710 or LA2_04495 or LA2_04885 | -
N6-Acetyl-LL-2,6-diaminoheptanedioate amidohydrolase | acetate + (2S,6S)-2,6-diaminopimelic acid dizwitterion ⇌ N-acetyl-LL-2,6-diaminopimelate(1-) + H2O | intracellular | 3.5.1.47 | LA2_04480 | -
R04336 | H(+) + H2O + (S)-2,3,4,5-tetrahydrodipicolinate(2-) ⇌ (S)-2-amino-6-oxopimelate | intracellular | 3.5.99.- | - | -
UDP-N-acetylmuramoyl-L-alanyl-D-glutamyl-meso-2,6-diaminoheptanedioate:D-alanyl-D-alanine ligase(ADP-forming) | H(+) + UDP-N-acetylmuramoyl-L-alanyl-D-glutamyl-6-carboxy-L-lysyl-D-alanyl-D-alanine + ADP + phosphate ⇌ UDP-N-acetylmuramoyl-L-alanyl-D-gamma-glutamyl-meso-2,6-diaminoheptanedioate(4-) + ATP + D-alanyl-D-alanine | intracellular | 6.3.2.10, 6.3.2.15 | LA2_01420 or MetaCyc_GI0Z_283_MONOMER | -
UDP-N-acetylmuramoyl-L-alanyl-D-glutamate:(L)-meso-2,6-diaminoheptanedioate gamma-ligase (ADP-forming) | H(+) + UDP-N-acetylmuramoyl-L-alanyl-D-gamma-glutamyl-meso-2,6-diaminoheptanedioate(4-) + ADP + phosphate ⇌ ATP + meso-2,6-diaminopimelic acid dizwitterion + UDP-N-acetylmuramoyl-L-alanyl-D-glutamate(4-) | intracellular | 6.3.2.13 | LA2_04000 or LA2_10035 or MetaCyc_GI0Z_830_MONOMER or MetaCyc_GI0Z_1977_MONOMER | -
LL-2,6-Diaminoheptanedioate 2-epimerase | (2S,6S)-2,6-diaminopimelic acid dizwitterion ⇌ meso-2,6-diaminopimelic acid dizwitterion | intracellular | 5.1.1.7 | LA2_04460 or MetaCyc_GI0Z_922_MONOMER | -
meso-2,6-diaminoheptanedioate carboxy-lyase (L-lysine-forming) | H(+) + meso-2,6-diaminopimelic acid dizwitterion ⇌ CO(2) + L-lysinium(1+) | intracellular | 4.1.1.20 | LA2_04470 or MetaCyc_GI0Z_924_MONOMER | -

Subsystem: Lysine biosynthesis